thiamine salvage II in an organism or community that the file does not name
Subsystem of output_orthofinder_from_UTI89 (PaulineGHG/aucomana), a genome-scale metabolic model of an organism or community that the file does not name. It holds 3 reactions and 4 genes.

1. hydroxyethylthiazole kinase
   ATP + 5-(2-hydroxyethyl)-4-methylthiazole -> H+ + ADP + 4-methyl-5-(2-phosphooxyethyl)thiazole  (cytosol)
   Genes: (SF2166) or (SF0361)

2. thiamine-phosphate pyrophosphorylase
   4-methyl-5-(2-phosphooxyethyl)thiazole + 4-amino-2-methyl-5-(diphosphooxymethyl)pyrimidine + H+ -> thiamine phosphate + diphosphate  (cytosol)
   Genes: SF4065

3. thiamin-monophosphate kinase
   thiamine phosphate + ATP -> thiamine diphosphate + ADP  (cytosol)
   Genes: SF0354